AGORA2 Bacillus thuringiensis MC28: Reactions with no subsystem
Organism: Bacillus thuringiensis MC28
26 reactions and 59 genes.

1. ATP synthase (four protons for one ATP), EC 3.6.3.14
   ADP [cytosol] + 4 H+ [extracellular space] + phosphate [cytosol] → ATP [cytosol] + H2O [cytosol] + 3 H+ [cytosol]
   Genes: MC28_RS22480 and unknown gene and MC28_RS22485 and unknown gene and MC28_RS22475 and MC28_RS22470 and (MC28_RS22510 or MC28_RS20075 or MC28_RS01095 or MC28_RS12320) and MC28_RS22490 and unknown gene

2. cytochrome oxidase bd (ubiquinol-8: 2 protons), EC 1.10.3.14
   2 H+ [cytosol] + 0.5 O2 [cytosol] + Ubiquinol-8 [cytosol] → H2O [cytosol] + 2 H+ [extracellular space] + Ubiquinone-8 [cytosol]
   Genes: 1195464.3.1166_17.peg or 1195464.3.1167_19.peg or 1195464.3.4150_17.peg or 1195464.3.4151_19.peg or 1195464.3.4529_17.peg or 1195464.3.4530_19.peg

3. menaquinol oxidase (7:2 protons), EC 1.10.3.12
   4 H+ [cytosol] + Menaquinol 7 [cytosol] + 0.5 O2 [cytosol] → H2O [cytosol] + 4 H+ [extracellular space] + Menaquinone 7 [cytosol]
   Genes: MC28_RS27280 and MC28_RS27290 and MC28_RS27295 and MC28_RS27285

4. Cytochrome-c reductase (menaquinol 7: 3 protons), EC 1.10.2.2
   2 Ferricytochrome c [cytosol] + H+ [cytosol] + Menaquinol 7 [cytosol] ⇌ 2 Ferrocytochrome C [cytosol] + 3 H+ [extracellular space] + Menaquinone 7 [cytosol]
   Genes: MC28_RS03795 and MC28_RS03790 and MC28_RS03800

5. cytochrome-c oxidase (2 protons), EC 1.9.3.1
   2 Ferrocytochrome C + 2 H+ + 0.5 O2 → 2 Ferricytochrome c + H2O  (cytosol)
   Genes: MC28_RS15985 or MC28_RS15970 or MC28_RS15980 or MC28_RS15975

6. cytochrome-c oxidase (H+/e- = 2), EC 1.9.3.1
   2 Ferrocytochrome C [cytosol] + 6 H+ [cytosol] + 0.5 O2 [cytosol] → 2 Ferricytochrome c [cytosol] + H2O [cytosol] + 4 H+ [extracellular space]
   Genes: MC28_RS15985 and MC28_RS15980 and MC28_RS15975 and MC28_RS15970

7. FMNH2-dependent monooxygenase, EC 1.14.14.5
   Reduced FMN + Isethionic acid + O2 → FMN + glycolaldehyde + H2O + H+ + Sulfite  (cytosol)
   Genes: MC28_RS10400

8. FMNH2-dependent monooxygenase (methanesulfonate), EC 1.14.14.34, 1.14.14.5, 1.14.14.
   Reduced FMN + methanesulfonate + O2 → formaldehyde + FMN + H2O + H+ + Sulfite  (cytosol)
   Genes: MC28_RS10400

9. FMNH2-dependent monooxygenase (ethanesulfonate)
   ethanesulfonate + Reduced FMN + O2 → Acetaldehyde + FMN + H2O + H+ + Sulfite  (cytosol)
   Genes: MC28_RS10400

10. FMNH2-dependent monooxygenase (butanesulfonate), EC 1.14.14.5
   butanesulfonate + Reduced FMN + O2 → Butanal + FMN + H2O + H+ + Sulfite  (cytosol)
   Genes: MC28_RS10400

11. FMN-dependent monooxygenase (hexanesulfonate)
   Reduced FMN + hexanesulfonate + O2 → FMN + H2O + H+ + hexanal + Sulfite  (cytosol)
   Genes: MC28_RS10400

12. FMNH2-dependent monooxygenase (sulfoacetate)
   Reduced FMN + O2 + sulfoacetate → FMN + glyoxylate + H2O + H+ + Sulfite  (cytosol)
   Genes: MC28_RS10400

13. hydrogenase (ubiquinone-8: 2 protons), EC 1.12.99.6
   Hydrogen [cytosol] + 2 H+ [cytosol] + Ubiquinone-8 [cytosol] → 2 H+ [extracellular space] + Ubiquinol-8 [cytosol]
   Genes: unknown genes and (MC28_RS31225 or MC28_RS12535) and unknown gene and (MC28_RS05685 or MC28_RS22065 or MC28_RS20210) and unknown gene

14. NADH dehydrogenase (ubiquinone-8 ), EC 1.6.5.3
   H+ + NADH + Ubiquinone-8 → NAD+ + Ubiquinol-8  (cytosol)
   Genes: (MC28_RS20785 or MC28_RS02385 or MC28_RS21455 or MC28_RS20845) or MC28_RS11430

15. NADH dehydrogenase (ubiquinone-8 & 3.5 protons), EC 1.6.5.3
   4.5 H+ [cytosol] + NADH [cytosol] + Ubiquinone-8 [cytosol] → 3.5 H+ [extracellular space] + NAD+ [cytosol] + Ubiquinol-8 [cytosol]
   Genes: MC28_RS06175 or (MC28_RS22415 and MC28_RS22430 and MC28_RS22435 and MC28_RS22445 and MC28_RS22405 and MC28_RS22410 and MC28_RS22450 and MC28_RS22400 and MC28_RS22440 and MC28_RS22420 and unknown genes and MC28_RS22425 and unknown gene)

16. NADH dehydrogenase (demethylmenaquinone-8 & 2.8 protons), EC 1.6.5.3
   2-Demethylmenaquinone 8 [cytosol] + 3.8 H+ [cytosol] + NADH [cytosol] → 2-Demethylmenaquinol 8 [cytosol] + 2.8 H+ [extracellular space] + NAD+ [cytosol]
   Genes: MC28_RS06175

17. NADH dehydrogenase (demethylmenaquinone-8 & 0 protons), EC 1.6.5.3
   2-Demethylmenaquinone 8 + H+ + NADH → 2-Demethylmenaquinol 8 + NAD+  (cytosol)
   Genes: (MC28_RS20785 or MC28_RS20845 or MC28_RS21455 or MC28_RS02385) or MC28_RS11430

18. Nitrate reductase (Ubiquinol-8), EC 1.7.99.4
   2 H+ [cytosol] + Nitrate [cytosol] + Ubiquinol-8 [cytosol] → H2O [cytosol] + 2 H+ [extracellular space] + Nitrite [cytosol] + Ubiquinone-8 [cytosol]
   Genes: 1195464.3.1361_1.peg or 1195464.3.1362_2.peg or 1195464.3.1363_4.peg or 1195464.3.1364_3.peg

19. nitrite Reductase (NADH), EC 1.7.1.15
   5 H+ + 3 NADH + Nitrite → 2 H2O + 3 NAD+ + Ammonium  (cytosol)
   Genes: 1195464.3.1377_52.peg or 1195464.3.1378_49.peg

20. Nitrite reductase (NADP), EC 1.7.1.4
   5 H+ + 3 NADPH + Nitrite → 2 H2O + 3 NADP+ + Ammonium  (cytosol)
   Genes: 1195464.3.1377_52.peg or 1195464.3.1378_49.peg

21. Cytochrome oxidase, proton pump (Menaquinol), EC 1.10.3.12
   4 H+ [cytosol] + Menaquinol 8 [cytosol] + 0.5 O2 [cytosol] → H2O [cytosol] + 4 H+ [extracellular space] + Menaquinone 8 [cytosol]
   Genes: 1195464.3.3286_8.peg or 1195464.3.3287_7.peg or 1195464.3.3288_6.peg or 1195464.3.3289_5.peg

22. NADH dehydrogenase (menaquinone-8 & 0 protons), EC 1.6.5.3
   H+ + Menaquinone 8 + NADH → Menaquinol 8 + NAD+  (cytosol)
   Genes: (MC28_RS20785 or MC28_RS02385 or MC28_RS21455 or MC28_RS20845) or MC28_RS11430

23. cytochrome oxidase bd (menaquinol-8: 2 protons), EC 1.10.3.12
   2 H+ [cytosol] + Menaquinol 8 [cytosol] + 0.5 O2 [cytosol] → H2O [cytosol] + 2 H+ [extracellular space] + Menaquinone 8 [cytosol]
   Genes: 1195464.3.1166_17.peg or 1195464.3.1167_19.peg or 1195464.3.4150_17.peg or 1195464.3.4151_19.peg or 1195464.3.4529_17.peg or 1195464.3.4530_19.peg

24. NADH dehydrogenase (menaquinone-8 & 2 protons), EC 1.6.5.3
   3 H+ [cytosol] + Menaquinone 8 [cytosol] + NADH [cytosol] → 2 H+ [extracellular space] + Menaquinol 8 [cytosol] + NAD+ [cytosol]
   Genes: MC28_RS06175

25. Nitrate reductase (Menaquinol-8), EC 1.7.99.4
   2 H+ [cytosol] + Menaquinol 8 [cytosol] + Nitrate [cytosol] → H2O [cytosol] + 2 H+ [extracellular space] + Menaquinone 8 [cytosol] + Nitrite [cytosol]
   Genes: 1195464.3.1361_1.peg or 1195464.3.1362_2.peg or 1195464.3.1363_4.peg or 1195464.3.1364_3.peg

26. bio1
   0.0079397 10-Formyltetrahydrofolate + 0.0079397 2-Demethylmenaquinone 8 + 0.0079397 5-Methyltetrahydrofolate + 0.0079397 acyl carrier protein + 0.0018061 Peptidoglycan polymer (n subunits) + 0.0079397 Adenosylcobalamin + 0.0018061 Anteisoheptadecanoyllipoteichoic acid (n=24), linked, unsubstituted + 0.0018061 Anteisoheptadecanoyllipoteichoic acid (n=24), linked, N-acetyl-D-glucosamine + 0.0018061 Anteisoheptadecanoyllipoteichoic acid (n=24), linked, D-alanine substituted + 0.0018061 Anteisoheptadecanoyllipoteichoic acid (n=24), linked, glucose substituted + 0.26756 L-alanine + 0.0079397 S-Adenosyl-L-methionine + 0.1934 L-arginine + 0.14833 L-asparagine + 0.14833 L-aspartate + 41.2914 ATP + 0.0079397 calcium(2+) + 0.0079397 Chloride + 0.0085871 cardiolipin (tetraoctadecanoyl, n-C18:0) + 0.0085871 cardiolipin (14-methyl-hexadecanoyl, anteiso-C17) + 0.0085871 cardiolipin (15-methyl-hexadecanoyl, iso-C17) + 0.0079397 CoA + 0.0079397 Co2+ + 0.026124 CTP + 0.0079397 Cu2+ + 0.056954 L-cysteine + 0.017497 dATP + 0.0093803 dCTP + 0.0093803 dGTP + DNA replication + 0.017497 dTTP + 0.0079397 FAD + 0.0079397 Fe2+ + 0.0079397 Fe3+ + 0.261 L-glutamine + 0.261 L-glutamate + 0.40933 Glycine + 0.0018061 glycerol teichoic acid (n=45), linked, unsubstituted + 0.0018061 glycerol teichoic acid (n=45), linked, D-ala substituted + 0.0018061 glycerol teichoic acid (n=45), linked, glucose substituted + 0.0079397 Reduced glutathione + 0.042403 GTP + 41.257 H+ + 0.081948 L-histidine + 0.0018061 Isoheptadecanoyllipoteichoic acid (n=24), linked, unsubstituted + 0.0018061 Isoheptadecanoyllipoteichoic acid (n=24), linked, N-acetyl-D-glucosamine + 0.0018061 Isoheptadecanoyllipoteichoic acid (n=24), linked, D-alanine substituted + 0.0018061 Isoheptadecanoyllipoteichoic acid (n=24), linked, glucose substituted + 0.27043 L-isoleucine + 0.0079397 potassium + 0.34746 L-leucine + 0.3237 L-lysine + 0.1135 L-methionine + 0.0079397 magnesium + 0.0079397 Mn2+ + 0.0079397 Menaquinone 8 + 0.0079397 NAD+ + 0.0079397 NADP+ + 0.0085871 phosphatidylethanolamine (dioctadecanoyl, n-C18:0) + 0.0085871 Phosphatidylethanolamine (14-methyl-hexadecanoyl, anteiso-C17) + 0.0085871 Phosphatidylethanolamine (15-methyl-hexadecanoyl, iso-C17) + 0.0085871 Phosphatidylglycerol (dioctadecanoyl, n-C18:0) + 0.0085871 Phosphatidylglycerol (14-methyl-hexadecanoyl, anteiso-C17) + 0.0085871 Phosphatidylglycerol (15-methyl-hexadecanoyl, iso-C17) + 0.17619 L-phenylalanine + 0.0079397 Protoheme + 0.16103 L-proline + Protein biosynthesis + 0.0079397 Putrescine + 0.0079397 Pyridoxal 5-phosphate + 0.0079397 Ubiquinone-8 + 0.0079397 Riboflavin + RNA transcription + 0.21675 L-serine + 0.0079397 Siroheme + 0.0079397 sulfate + 0.0079397 Spermidine + 0.0018061 Stearoyllipoteichoic acid (n=24), linked, unsubstituted + 0.0018061 Stearoyllipoteichoic acid (n=24), linked, N-acetyl-D-glucosamine + 0.0018061 Stearoyllipoteichoic acid (n=24), linked, D-alanine substituted + 0.0018061 Stearoyllipoteichoic acid (n=24), linked, glucose substituted + 0.0018061 minor teichoic acid (acetylgalactosamine glucose phosphate, n=30) + 0.0079397 5,6,7,8-Tetrahydrofolate + 0.0079397 Thiamine diphosphate + 0.18684 L-threonine + 0.054496 L-tryptophan + 0.11104 L-tyrosine + 0.0018061 Undecaprenyl diphosphate + 0.028225 UTP + 0.30772 L-valine + 0.0079397 Zinc → 0.0072242 Peptidoglycan polymer (n-1 subunits) + 41.257 ADP + 0.0079397 apoprotein + Produced biomass + 0.0079397 Cobinamide + 0.0079397 5,6-Dimethylbenzimidazole + 45.354 H2O + 41.2491 phosphate + 0.1849 Diphosphate  (cytosol)